# Metabolic pathways - Chitinophaga filiformis (part 5 of 8)
KEGG pathway cfil01100
Organism: Chitinophaga filiformis (Prokaryotes > Bacteria > Bacteroidota > Chitinophaga)
The steps and any description are KEGG's general ones. This genome's genes are matched to them by orthology.

## UDP-MurNAc biosynthesis, Fru-6P => UDP-MurNAc (module M00995, partly present)
(5) UDP-N-acetyl-alpha-D-glucosamine <=> UDP-N-acetyl-3-(1-carboxyvinyl)-D-glucosamine. Phosphoenolpyruvate + UDP-N-acetyl-alpha-D-glucosamine <=> UDP-N-acetyl-3-(1-carboxyvinyl)-D-glucosamine + Orthophosphate (R00660, EC 2.5.1.7). Catalysed by UDP-N-acetylglucosamine 1-carboxyvinyltransferase: murA (MYF79_05045).
(6) UDP-N-acetyl-3-(1-carboxyvinyl)-D-glucosamine <=> UDP-N-acetylmuramate. UDP-N-acetylmuramate + NAD+ <=> UDP-N-acetyl-3-(1-carboxyvinyl)-D-glucosamine + NADH + H+ (R03191, EC 1.3.1.98). Catalysed by UDP-N-acetylmuramate dehydrogenase: murB (MYF79_28785). Alternatively: UDP-N-acetylmuramate + NADP+ <=> UDP-N-acetyl-3-(1-carboxyvinyl)-D-glucosamine + NADPH + H+ (R03192, EC 1.3.1.98). Catalysed by UDP-N-acetylmuramate dehydrogenase: murB.

## Phenylalanine biosynthesis, chorismate => phenylpyruvate => phenylalanine (module M00024, partly present)
(1) Chorismate <=> Prephenate (R01715, EC 5.4.99.5). Catalysed by chorismate mutase: MYF79_09655.
(2) Prephenate <=> Phenylpyruvate. Prephenate <=> Phenylpyruvate + H2O + CO2 (R01373, EC 4.2.1.51). Catalysed by prephenate dehydratase: MYF79_09640.
(3) Phenylpyruvate <=> L-Phenylalanine. L-Phenylalanine + 2-Oxoglutarate <=> Phenylpyruvate + L-Glutamate (R00694, EC 2.6.1.1, 2.6.1.9). Catalysed by aspartate aminotransferase: MYF79_03135, MYF79_08295, MYF79_27110; histidinol-phosphate aminotransferase: MYF79_00545, hisC.

## Tyrosine biosynthesis, chorismate => HPP => tyrosine (module M00025, partly present)
(1) Chorismate <=> Prephenate. Reaction R01715 (MYF79_09655), as in step 1 of module M00024.
(2) Prephenate <=> 3-(4-Hydroxyphenyl)pyruvate. Prephenate + NAD+ <=> 3-(4-Hydroxyphenyl)pyruvate + CO2 + NADH + H+ (R01728, EC 1.3.1.12). Catalysed by prephenate dehydrogenase: MYF79_09650.
(3) 3-(4-Hydroxyphenyl)pyruvate <=> L-Tyrosine. L-Tyrosine + 2-Oxoglutarate <=> 3-(4-Hydroxyphenyl)pyruvate + L-Glutamate (R00734, EC 2.6.1.1, 2.6.1.9). Catalysed by aspartate aminotransferase: MYF79_03135, MYF79_08295, MYF79_27110; histidinol-phosphate aminotransferase: MYF79_00545, hisC.

## Coenzyme M biosynthesis (module M00358, partly present)
(1) Phosphoenolpyruvate <=> (2R)-O-Phospho-3-sulfolactate. (2R)-O-Phospho-3-sulfolactate <=> Sulfite + Phosphoenolpyruvate (R07476, EC 4.4.1.19). Catalysed by phosphosulfolactate synthase: MYF79_08415, MYF79_23445.
(2) (2R)-O-Phospho-3-sulfolactate <=> (2R)-3-Sulfolactate. (2R)-O-Phospho-3-sulfolactate + H2O <=> (2R)-3-Sulfolactate + Orthophosphate (R05789, EC 3.1.3.71). Catalysed by 2-phosphosulfolactate phosphatase: MYF79_03055.
(3) (2R)-3-Sulfolactate <=> 3-Sulfopyruvate. (2R)-3-Sulfolactate + NAD+ <=> 3-Sulfopyruvate + NADH + H+ (R07136, EC 1.1.1.337, 1.1.1.37). Catalysed by malate dehydrogenase: mdh; L-2-hydroxycarboxylate dehydrogenase (NAD+): MYF79_30070.
(4) 3-Sulfopyruvate <=> Sulfoacetaldehyde. Reaction R05774. No gene is listed for this step.
(5) Sulfoacetaldehyde <=> Coenzyme M. Reaction R09153. No gene is listed for this step.

## C1-unit interconversion, prokaryotes (module M00140, partly present)
(1) Tetrahydrofolate <=> 5,10-Methylenetetrahydrofolate. Reaction R00945 (MYF79_32345), as in step 1 of module M00346.
(2) 5,10-Methylenetetrahydrofolate <=> 5,10-Methenyltetrahydrofolate. 5,10-Methylenetetrahydrofolate + NADP+ <=> 5,10-Methenyltetrahydrofolate + NADPH (R01220, EC 1.5.1.5). Catalysed by methylenetetrahydrofolate dehydrogenase (NADP+) / methenyltetrahydrofolate cyclohydrolase: folD (MYF79_30350).
(3) 5,10-Methenyltetrahydrofolate <=> 10-Formyltetrahydrofolate. 5,10-Methenyltetrahydrofolate + H2O <=> 10-Formyltetrahydrofolate + H+ (R01655, EC 3.5.4.9). Catalysed by methylenetetrahydrofolate dehydrogenase (NADP+) / methenyltetrahydrofolate cyclohydrolase: folD.
(4) 10-Formyltetrahydrofolate <=> Tetrahydrofolate. Reaction R00943. No gene is listed for this step.

## Propanoyl-CoA metabolism, propanoyl-CoA => succinyl-CoA (module M00741, partly present)
(1) Propanoyl-CoA <=> (S)-Methylmalonyl-CoA. ATP + Propanoyl-CoA + HCO3- <=> ADP + Orthophosphate + (S)-Methylmalonyl-CoA (R01859, EC 6.4.1.3). Catalysed by propionyl-CoA carboxylase beta subunit: MYF79_11585.
(2) (S)-Methylmalonyl-CoA <=> (R)-Methylmalonyl-CoA. (R)-Methylmalonyl-CoA <=> (S)-Methylmalonyl-CoA (R02765, EC 5.1.99.1). Catalysed by methylmalonyl-CoA/ethylmalonyl-CoA epimerase: mce (MYF79_01215).
(3) (R)-Methylmalonyl-CoA <=> Succinyl-CoA (R00833, EC 5.4.99.2). Catalysed by methylmalonyl-CoA mutase, N-terminal domain: MYF79_27125; methylmalonyl-CoA mutase, C-terminal domain: MYF79_01275.

## Isoleucine biosynthesis, pyruvate => 2-oxobutanoate (module M00535, partly present)
(1) Pyruvate <=> (R)-2-Methylmalate. Reaction R07399. No gene is listed for this step.
(2) (R)-2-Methylmalate <=> 2-Methylmaleate. (R)-2-Methylmalate <=> 2-Methylmaleate + H2O (R03896, EC 4.2.1.35). Catalysed by 3-isopropylmalate/(R)-2-methylmalate dehydratase large subunit: leuC; 3-isopropylmalate/(R)-2-methylmalate dehydratase small subunit: leuD.
(3) 2-Methylmaleate <=> D-erythro-3-Methylmalate. 2-Methylmaleate + H2O <=> D-erythro-3-Methylmalate (R03898, EC 4.2.1.35). Catalysed by 3-isopropylmalate/(R)-2-methylmalate dehydratase large subunit: leuC; 3-isopropylmalate/(R)-2-methylmalate dehydratase small subunit: leuD.
(4) D-erythro-3-Methylmalate <=> 2-Oxobutanoate. 2-Oxobutanoate + CO2 + NADH + H+ <=> D-erythro-3-Methylmalate + NAD+ (R00994, EC 1.1.1.85). Catalysed by 3-isopropylmalate dehydrogenase: leuB.

## Assimilatory nitrate reduction, nitrate => ammonia (module M00531, partly present)
(1) Nitrate <=> Nitrite. Nitrite + H2O + 2 Oxidized ferredoxin <=> Nitrate + 2 Reduced ferredoxin (R00791, EC 1.7.7.2). Catalysed by ferredoxin-nitrate reductase: MYF79_11770. Alternatively: Nitrite + Acceptor + H2O <=> Nitrate + Reduced acceptor (R00798, EC 1.7.99.-). Catalysed by assimilatory nitrate reductase catalytic subunit: MYF79_13105.
(2) Nitrite <=> Ammonia. Ammonia + 3 NAD+ + 2 H2O <=> Nitrite + 3 NADH + 3 H+ (R00787, EC 1.7.1.15). Catalysed by nitrite reductase (NADH) large subunit: nirB (MYF79_11790); nitrite reductase (NADH) small subunit: nirD (MYF79_11785).

## Hydroxyproline degradation, trans-4-hydroxy-L-proline => 2-oxoglutarate (module M00948, partly present)
(1) Hydroxyproline <=> cis-4-Hydroxy-D-proline (R03296, EC 5.1.1.8). Catalysed by 4-hydroxyproline epimerase: MYF79_23290.
(2) cis-4-Hydroxy-D-proline <=> 1-Pyrroline-4-hydroxy-2-carboxylate. Reaction R11428. No gene is listed for this step.
(3) 1-Pyrroline-4-hydroxy-2-carboxylate <=> 2,5-Dioxopentanoate. 1-Pyrroline-4-hydroxy-2-carboxylate + H2O <=> 2,5-Dioxopentanoate + Ammonia (R02280, EC 3.5.4.22). Catalysed by 1-pyrroline-4-hydroxy-2-carboxylate deaminase: MYF79_23430.
(4) 2,5-Dioxopentanoate <=> 2-Oxoglutarate. 2,5-Dioxopentanoate + NADP+ + H2O <=> 2-Oxoglutarate + NADPH + H+ (R00264, EC 1.2.1.26, 1.2.1.3). Catalysed by aldehyde dehydrogenase (NAD+): MYF79_07760; 2,5-dioxopentanoate dehydrogenase: MYF79_23425.

## Thiamine salvage pathway, HMP/HET => TMP (module M00899, partly present)
(1) 5-(2-Hydroxyethyl)-4-methylthiazole <=> 4-Methyl-5-(2-phosphooxyethyl)thiazole. Reaction R04448. No gene is listed for this step.
(2) New starting compound: 4-Amino-5-hydroxymethyl-2-methylpyrimidine <=> 4-Amino-2-methyl-5-(phosphooxymethyl)pyrimidine. ATP + 4-Amino-5-hydroxymethyl-2-methylpyrimidine <=> ADP + 4-Amino-2-methyl-5-(phosphooxymethyl)pyrimidine (R03471, EC 2.7.1.49). Catalysed by hydroxymethylpyrimidine/phosphomethylpyrimidine kinase: MYF79_03175.
(3) 4-Amino-2-methyl-5-(phosphooxymethyl)pyrimidine <=> 4-Amino-5-hydroxymethyl-2-methylpyrimidine diphosphate. Reaction R04509 (MYF79_03175), as in step 7 of module M00127.
(4) 4-Amino-5-hydroxymethyl-2-methylpyrimidine diphosphate + 4-Methyl-5-(2-phosphooxyethyl)thiazole <=> Thiamin monophosphate. 4-Amino-5-hydroxymethyl-2-methylpyrimidine diphosphate + 4-Methyl-5-(2-phosphooxyethyl)thiazole <=> Diphosphate + Thiamin monophosphate (R03223, EC 2.5.1.3). Catalysed by thiamine-phosphate pyrophosphorylase: MYF79_03170, MYF79_03180.

## Serine biosynthesis, glycerate-3P => serine (module M00020, partly present)
(1) 3-Phospho-D-glycerate <=> 3-Phosphonooxypyruvate. 3-Phospho-D-glycerate + NAD+ <=> 3-Phosphonooxypyruvate + NADH + H+ (R01513, EC 1.1.1.95). Catalysed by D-3-phosphoglycerate dehydrogenase / 2-oxoglutarate reductase: MYF79_06235, serA (MYF79_19115).
(2) 3-Phosphonooxypyruvate <=> O-Phospho-L-serine. O-Phospho-L-serine + 2-Oxoglutarate <=> 3-Phosphonooxypyruvate + L-Glutamate (R04173, EC 2.6.1.52). Catalysed by phosphoserine aminotransferase: serC (MYF79_05725).
(3) O-Phospho-L-serine <=> L-Serine. Reaction R00582. No gene is listed for this step.

## GABA biosynthesis, eukaryotes, putrescine => GABA (module M00135, partly present)
(1) Putrescine <=> N-Acetylputrescine. Reaction R01156. No gene is listed for this step.
(2) N-Acetylputrescine <=> N4-Acetylaminobutanal. N-Acetylputrescine + H2O + Oxygen <=> N4-Acetylaminobutanal + Ammonia + Hydrogen peroxide (R04025, EC 1.4.3.4). Catalysed by monoamine oxidase: MYF79_00540.
(3) N4-Acetylaminobutanal <=> 4-Acetamidobutanoate. N4-Acetylaminobutanal + NAD+ + H2O <=> 4-Acetamidobutanoate + NADH + H+ (R05050, EC 1.2.1.3). Catalysed by aldehyde dehydrogenase (NAD+): MYF79_07760.
(4) 4-Acetamidobutanoate <=> 4-Aminobutanoate. Reaction R01987. No gene is listed for this step.

## Acylglycerol degradation (module M00098, partly present)
(1) Triacylglycerol <=> 1,2-Diacyl-sn-glycerol. Triacylglycerol + H2O <=> 1,2-Diacyl-sn-glycerol + Fatty acid (R02250, EC 3.1.1.3). Catalysed by triacylglycerol lipase: MYF79_31670.
(2) 1,2-Diacyl-sn-glycerol <=> 1-Acylglycerol. 1,2-Diacyl-sn-glycerol + H2O <=> 1-Acylglycerol + Fatty acid (R02687, EC 3.1.1.3). Catalysed by triacylglycerol lipase: MYF79_31670.
(3) 1-Acylglycerol <=> Glycerol. Reaction R01351. No gene is listed for this step.

## Glycogen degradation, glycogen => glucose-6P (module M00855, partly present)
(1) Starch <=> D-Glucose 1-phosphate. Starch + Orthophosphate <=> Amylose + D-Glucose 1-phosphate (R02111, EC 2.4.1.1). Catalysed by glycogen phosphorylase/synthase: glgP (MYF79_15660).
(2) D-Glucose 1-phosphate <=> D-Glucose 6-phosphate (R08639, EC 5.4.2.2). Catalysed by phosphoglucomutase: MYF79_25495.

## UDP-GalNAcA biosynthesis, UDP-GlcNAc => UDP-GalNAcA (module M01036, partly present)
(1) UDP-N-acetyl-alpha-D-glucosamine <=> UDP-N-acetyl-2-amino-2-deoxy-D-glucuronate. UDP-N-acetyl-alpha-D-glucosamine + 2 NAD+ + H2O <=> UDP-N-acetyl-2-amino-2-deoxy-D-glucuronate + 2 NADH + 2 H+ (R00421, EC 1.1.1.136). Catalysed by UDP-N-acetyl-D-glucosamine/UDP-N-acetyl-D-galactosamine dehydrogenase: MYF79_15760, MYF79_15880.
(2) UDP-N-acetyl-2-amino-2-deoxy-D-glucuronate <=> UDP-N-acetyl-D-galactosaminuronic acid. Reaction R08706. No gene is listed for this step.
(3) From the substrate of step 1: UDP-N-acetyl-alpha-D-glucosamine <=> UDP-N-acetyl-D-galactosamine. Reaction R00418. No gene is listed for this step.
(4) UDP-N-acetyl-D-galactosamine <=> UDP-N-acetyl-D-galactosaminuronic acid. UDP-N-acetyl-D-galactosamine + 2 NAD+ + H2O <=> UDP-N-acetyl-D-galactosaminuronic acid + 2 NADH + 2 H+ (R06894, EC 1.1.1.-). Catalysed by UDP-N-acetyl-D-glucosamine/UDP-N-acetyl-D-galactosamine dehydrogenase: MYF79_15760, MYF79_15880.

## Zeaxanthin biosynthesis, lycopene => beta-carotene => zeaxanthin (module M01045, partly present)
(1) Lycopene <=> gamma-Carotene. Reaction R05341. No gene is listed for this step.
(2) gamma-Carotene <=> beta-Carotene. Reaction R03824. No gene is listed for this step.
(3) beta-Carotene => beta-Cryptoxanthin. beta-Carotene + 2 Reduced ferredoxin + H+ + Oxygen <=> beta-Cryptoxanthin + 2 Oxidized ferredoxin + H2O (R07558, EC 1.14.15.24). Catalysed by beta-carotene 3-hydroxylase: MYF79_01490.
(4) beta-Cryptoxanthin => Zeaxanthin. beta-Cryptoxanthin + 2 Reduced ferredoxin + H+ + Oxygen <=> Zeaxanthin + 2 Oxidized ferredoxin + H2O (R07559, EC 1.14.15.24). Catalysed by beta-carotene 3-hydroxylase: MYF79_01490.

## Further reactions
- 3-Hydroxypropionyl-CoA <=> Propenoyl-CoA. 3-Hydroxypropionyl-CoA <=> Propenoyl-CoA + H2O (R03045, EC 4.2.1.17). Catalysed by enoyl-CoA hydratase: MYF79_27360.
- 3-Oxo-OPC8-CoA <=> OPC6-CoA. OPC6-CoA + Acetyl-CoA <=> CoA + 3-Oxo-OPC8-CoA (R07891, EC 2.3.1.16). Catalysed by acetyl-CoA acyltransferase: MYF79_31195.
- 3-Oxo-OPC6-CoA <=> OPC4-CoA. OPC4-CoA + Acetyl-CoA <=> CoA + 3-Oxo-OPC6-CoA (R07895, EC 2.3.1.16). Catalysed by acetyl-CoA acyltransferase: MYF79_31195.
- 3-Oxo-OPC4-CoA <=> (+)-7-Isojasmonic acid CoA. (+)-7-Isojasmonic acid CoA + Acetyl-CoA <=> CoA + 3-Oxo-OPC4-CoA (R07899, EC 2.3.1.16). Catalysed by acetyl-CoA acyltransferase: MYF79_31195.
- (2S)-Ethylmalonyl-CoA <=> (2R)-Ethylmalonyl-CoA (R09979, EC 5.1.99.1). Catalysed by methylmalonyl-CoA/ethylmalonyl-CoA epimerase: mce.
- 2-Oxoglutarate <=> L-Glutamate. L-Glutamate + NADP+ + H2O <=> 2-Oxoglutarate + Ammonia + NADPH + H+ (R00248, EC 1.4.1.13, 1.4.1.3). Catalysed by glutamate dehydrogenase (NAD(P)+): MYF79_07655; glutamate synthase (NADPH) large chain: gltB (MYF79_03650); glutamate synthase (NADPH) small chain: MYF79_03655.
- D-Erythrose 4-phosphate + Glycerone phosphate <=> Sedoheptulose 1,7-bisphosphate. Sedoheptulose 1,7-bisphosphate <=> Glycerone phosphate + D-Erythrose 4-phosphate (R01829, EC 4.1.2.13). Catalysed by fructose-bisphosphate aldolase, class II: fbaA; fructose-bisphosphate aldolase, class I: MYF79_16920.
- Sirohydrochlorin <=> Cobalt-sirohydrochlorin. Sirohydrochlorin + Cobalt ion <=> Cobalt-sirohydrochlorin + 2 H+ (R05807, EC 4.99.1.3). Catalysed by sirohydrochlorin cobaltochelatase: MYF79_17460.
- Cobalt-sirohydrochlorin <=> Cobalt-factor III. Cobalt-sirohydrochlorin + S-Adenosyl-L-methionine <=> Cobalt-factor III + S-Adenosyl-L-homocysteine (R05808, EC 2.1.1.151). Catalysed by precorrin-2/cobalt-factor-2 C20-methyltransferase: cobI (MYF79_17455).
- Cobalt-precorrin 5B <=> Cobalt-precorrin 6. Cobalt-precorrin 5B + S-Adenosyl-L-methionine <=> Cobalt-precorrin 6 + S-Adenosyl-L-homocysteine (R07773, EC 2.1.1.195). Catalysed by cobalt-precorrin-5B (C1)-methyltransferase: MYF79_17430.
- Cobalt-dihydro-precorrin 6 <=> Cobalt-precorrin 7. Cobalt-dihydro-precorrin 6 + S-Adenosyl-L-methionine <=> Cobalt-precorrin 7 + S-Adenosyl-L-homocysteine + CO2 (R07774, EC 2.1.1.196). Catalysed by precorrin-6B C5,15-methyltransferase / cobalt-precorrin-6B C5,C15-methyltransferase: cbiE (MYF79_17445).
- Cobalt-precorrin 7 <=> Cobalt-precorrin 8. Cobalt-precorrin 7 + S-Adenosyl-L-methionine <=> Cobalt-precorrin 8 + S-Adenosyl-L-homocysteine (R07775, EC 2.1.1.289). Catalysed by precorrin-6B C5,15-methyltransferase / cobalt-precorrin-6B C5,C15-methyltransferase: cbiE.
- Cobyrinate <=> Cob(II)yrinate a,c diamide. Cobyrinate + 2 L-Glutamine + 2 ATP + 2 H2O <=> Cob(II)yrinate a,c diamide + 2 L-Glutamate + 2 ADP + 2 Orthophosphate (R05815, EC 6.3.5.11). Catalysed by cobyrinic acid a,c-diamide synthase: MYF79_17590.
- 15-cis-Phytoene <=> all-trans-Phytofluene. 15-cis-Phytoene + Acceptor <=> all-trans-Phytofluene + Reduced acceptor (R09692, EC 1.3.99.28, 1.3.99.29, 1.3.99.31). Catalysed by phytoene desaturase: crtI (MYF79_01500).
- all-trans-Phytofluene <=> all-trans-zeta-Carotene. all-trans-Phytofluene + Acceptor <=> all-trans-zeta-Carotene + Reduced acceptor (R04787, EC 1.3.99.28, 1.3.99.29, 1.3.99.31). Catalysed by phytoene desaturase: crtI.
- all-trans-zeta-Carotene <=> all-trans-Neurosporene. all-trans-zeta-Carotene + Reduced acceptor + Oxygen <=> all-trans-Neurosporene + 2 H2O + Acceptor (R04798, EC 1.3.99.26, 1.3.99.28, 1.3.99.31). Catalysed by phytoene desaturase: crtI.
- all-trans-Neurosporene <=> Lycopene. all-trans-Neurosporene + Reduced acceptor + Oxygen <=> Lycopene + Acceptor + 2 H2O (R04800, EC 1.3.99.26, 1.3.99.31). Catalysed by phytoene desaturase: crtI.
- trans-Anhydromevalonate 5-phosphate <=> Isopentenyl phosphate. trans-Anhydromevalonate 5-phosphate <=> Isopentenyl phosphate + CO2 (R12895, EC 4.1.1.126). Catalysed by flavin prenyltransferase: MYF79_11560.
- 5-Oxopentanoate <=> Glutarate. 5-Oxopentanoate + NAD+ + H2O <=> Glutarate + NADH + H+ (R02401, EC 1.2.1.20). Catalysed by succinate-semialdehyde dehydrogenase / glutarate-semialdehyde dehydrogenase: MYF79_11435.
- Glutaryl-CoA <=> Crotonoyl-CoA. Glutaryl-CoA + Electron-transferring flavoprotein <=> Crotonoyl-CoA + Reduced electron-transferring flavoprotein + CO2 (R02488, EC 1.3.8.6). Catalysed by glutaryl-CoA dehydrogenase: MYF79_21630, MYF79_28255.
- 1,4-Dihydroxy-2-naphthoyl-CoA <=> 1,4-Dihydroxy-2-naphthoate. 1,4-Dihydroxy-2-naphthoyl-CoA + H2O <=> 1,4-Dihydroxy-2-naphthoate + CoA (R07262, EC 3.1.2.28). Catalysed by 1,4-dihydroxy-2-naphthoyl-CoA hydrolase: MYF79_26970.
- L-2-Aminoadipate 6-semialdehyde <=> L-2-Aminoadipate (R13037). Catalysed by L-aminoadipate-semialdehyde dehydrogenase: MYF79_19480.
- Precorrin 2 <=> Precorrin 3A. S-Adenosyl-L-methionine + Precorrin 2 <=> S-Adenosyl-L-homocysteine + Precorrin 3A + H+ (R03948, EC 2.1.1.130). Catalysed by precorrin-2/cobalt-factor-2 C20-methyltransferase: cobI.
- Precorrin 6Y <=> Precorrin 8X. 2 S-Adenosyl-L-methionine + Precorrin 6Y <=> 2 S-Adenosyl-L-homocysteine + Precorrin 8X + CO2 (R05149, EC 2.1.1.132). Catalysed by precorrin-6B C5,15-methyltransferase / cobalt-precorrin-6B C5,C15-methyltransferase: cbiE.
- Hydrogenobyrinate <=> Hydrogenobyrinate a,c diamide. Hydrogenobyrinate + 2 L-Glutamine + 2 ATP + 2 H2O <=> Hydrogenobyrinate a,c diamide + 2 Orthophosphate + 2 L-Glutamate + 2 ADP (R05224, EC 6.3.5.9). Catalysed by cobyrinic acid a,c-diamide synthase: MYF79_17590.
- Hydrogenobyrinate a,c diamide <=> Cob(II)yrinate a,c diamide. Hydrogenobyrinate a,c diamide + Cobalt ion + ATP + H2O <=> Cob(II)yrinate a,c diamide + Orthophosphate + ADP + H+ (R05227, EC 6.6.1.2). Catalysed by cobaltochelatase CobN: cobN (MYF79_17380).
- Uridine <=> alpha-D-Ribose 1-phosphate. Uridine + Orthophosphate <=> Uracil + alpha-D-Ribose 1-phosphate (R01876, EC 2.4.2.3). Catalysed by uridine phosphorylase: MYF79_16075.
- Demethylmenaquinol <=> Menaquinol. Demethylmenaquinol + S-Adenosyl-L-methionine <=> Menaquinol + S-Adenosyl-L-homocysteine (R09736, EC 2.1.1.163). Catalysed by demethylmenaquinone methyltransferase / 2-methoxy-6-polyprenyl-1,4-benzoquinol methylase: ubiE (MYF79_31130).
- 4-Hydroxybenzoate + all-trans-Polyprenyl diphosphate <=> 4-Hydroxy-3-polyprenylbenzoate. all-trans-Polyprenyl diphosphate + 4-Hydroxybenzoate <=> 4-Hydroxy-3-polyprenylbenzoate + Diphosphate (R05000, EC 2.5.1.39). Catalysed by 4-hydroxybenzoate polyprenyltransferase: ubiA (MYF79_09470).
- 4-Hydroxy-3-polyprenylbenzoate <=> 2-Polyprenylphenol. 2-Polyprenylphenol + CO2 <=> 4-Hydroxy-3-polyprenylbenzoate (R04985, EC 4.1.1.98). Catalysed by 4-hydroxy-3-polyprenylbenzoate decarboxylase: MYF79_21430; flavin prenyltransferase: MYF79_11560.
- 2-Methoxy-6-all-trans-polyprenyl-1,4-benzoquinol <=> 5-Methoxy-2-methyl-3-(all-trans-polyprenyl)benzene-1,4-diol. S-Adenosyl-L-methionine + 2-Methoxy-6-all-trans-polyprenyl-1,4-benzoquinol <=> S-Adenosyl-L-homocysteine + 5-Methoxy-2-methyl-3-(all-trans-polyprenyl)benzene-1,4-diol (R09737, EC 2.1.1.201). Catalysed by demethylmenaquinone methyltransferase / 2-methoxy-6-polyprenyl-1,4-benzoquinol methylase: ubiE.
- UDP-glucose <=> UDP-glucuronate. UDP-glucose + H2O + 2 NAD+ <=> UDP-glucuronate + 2 NADH + 2 H+ (R00286, EC 1.1.1.22). Catalysed by UDPglucose 6-dehydrogenase: MYF79_07605, MYF79_11665.
- D-Xylulose <=> D-Xylulose 5-phosphate. ATP + D-Xylulose <=> ADP + D-Xylulose 5-phosphate (R01639, EC 2.7.1.17). Catalysed by xylulokinase: MYF79_09595.
- (GlcA)2 (GlcNAc)2 (S)2 <=> (GlcA)2 (GlcNAc)1 (S)2. G13038 + H2O <=> G13039 + N-Acetyl-D-glucosamine (R07816, EC 3.2.1.50). Catalysed by alpha-N-acetylglucosaminidase: MYF79_16670, MYF79_22130.
- 2-Methylcitrate <=> (Z)-But-2-ene-1,2,3-tricarboxylate. 2-Methylcitrate <=> (Z)-But-2-ene-1,2,3-tricarboxylate + H2O (R04424, EC 4.2.1.79). Catalysed by 2-methylcitrate dehydratase: MYF79_14755.
- Oxaloacetate <=> L-Aspartate. L-Aspartate + 2-Oxoglutarate <=> Oxaloacetate + L-Glutamate (R00355, EC 2.6.1.1). Catalysed by aspartate aminotransferase: MYF79_03135, MYF79_08295, MYF79_27110.
- Coenzyme M 7-mercaptoheptanoylthreonine-phosphate heterodisulfide <=> Coenzyme B + Coenzyme M. Coenzyme M 7-mercaptoheptanoylthreonine-phosphate heterodisulfide + Dihydromethanophenazine <=> Coenzyme B + Coenzyme M + Methanophenazine (R04540, EC 1.8.98.1). Catalysed by heterodisulfide reductase subunit D: MYF79_25515.
- Anthraniloyl-CoA <=> 2-Methylquinolin-4-ol. Anthraniloyl-CoA + 2 Malonyl-CoA <=> 2-Methylquinolin-4-ol + 3 CO2 + 3 CoA (R12049, EC 2.3.1.-). Catalysed by acyl carrier protein: MYF79_01885, MYF79_07275, MYF79_09235, MYF79_09280, MYF79_14845, MYF79_29930.
- Indoleglycerol phosphate <=> Indole. Indoleglycerol phosphate <=> Indole + D-Glyceraldehyde 3-phosphate (R02340, EC 4.2.1.20). Catalysed by tryptophan synthase alpha chain: trpA; tryptophan synthase beta chain: trpB.
- Nitric oxide <=> Nitrous oxide. 2 Nitric oxide + 2 Ferrocytochrome c + 2 H+ <=> Nitrous oxide + 2 Ferricytochrome c + H2O (R00294, EC 1.7.2.5). Catalysed by nitric oxide reductase subunit B: MYF79_25015.
- Nitrous oxide <=> Nitrogen. Nitrogen + 2 Ferricytochrome c + H2O <=> Nitrous oxide + 2 Ferrocytochrome c + 2 H+ (R02804, EC 1.7.2.4). Catalysed by nitrous-oxide reductase: nosZ (MYF79_01550).
- Acetate <=> Acetyl phosphate. ATP + Acetate <=> ADP + Acetyl phosphate (R00315, EC 2.7.2.1). Catalysed by acetate kinase: MYF79_27680.
- Acetate <=> Acetyl-CoA. ATP + Acetate + CoA <=> AMP + Diphosphate + Acetyl-CoA (R00235, EC 6.2.1.1). Catalysed by acetyl-CoA synthetase: acs (MYF79_04575).
- L-Gulonate <=> L-Gulono-1,4-lactone. L-Gulono-1,4-lactone + H2O <=> L-Gulonate (R02933, EC 3.1.1.17). Catalysed by gluconolactonase: MYF79_16495.
- 5,10-Methylenetetrahydrofolate <=> 5-Methyltetrahydrofolate. 5-Methyltetrahydrofolate + NAD+ <=> 5,10-Methylenetetrahydrofolate + NADH + H+ (R07168, EC 1.5.1.54). Catalysed by methylenetetrahydrofolate reductase (NADH): metF (MYF79_04310).
- 2-Oxo-3-hydroxy-4-phosphobutanoate <=> O-Phospho-4-hydroxy-L-threonine. O-Phospho-4-hydroxy-L-threonine + 2-Oxoglutarate <=> 2-Oxo-3-hydroxy-4-phosphobutanoate + L-Glutamate (R05085, EC 2.6.1.52). Catalysed by phosphoserine aminotransferase: serC.
- 3-Amino-2-oxopropyl phosphate <=> Pyridoxine phosphate. 3-Amino-2-oxopropyl phosphate + 1-Deoxy-D-xylulose 5-phosphate <=> Pyridoxine phosphate + Orthophosphate + 2 H2O (R05838, EC 2.6.99.2). Catalysed by pyridoxine 5-phosphate synthase: MYF79_10160.
- Pyridoxine phosphate <=> Pyridoxal phosphate. Pyridoxine phosphate + Oxygen <=> Hydrogen peroxide + Pyridoxal phosphate (R00278, EC 1.4.3.5). Catalysed by pyridoxamine 5'-phosphate oxidase: pdxH (MYF79_04405).
- D-Glyceraldehyde 3-phosphate <=> 3-Phospho-D-glycerate. D-Glyceraldehyde 3-phosphate + NADP+ + H2O <=> 3-Phospho-D-glycerate + NADPH + H+ (R01058, EC 1.2.1.9). Catalysed by glyceraldehyde-3-phosphate dehydrogenase (NADP+): MYF79_06450.
- O-Phospho-L-serine <=> N-[(2S)-2-Amino-2-carboxyethyl]-L-glutamate. O-Phospho-L-serine + L-Glutamate <=> N-[(2S)-2-Amino-2-carboxyethyl]-L-glutamate + Orthophosphate (R11705, EC 2.5.1.140). Catalysed by N-(2-amino-2-carboxyethyl)-L-glutamate synthase: sbnA (MYF79_28105).
- Thiamin monophosphate <=> Thiamine. Thiamin monophosphate + H2O <=> Thiamine + Orthophosphate (R02135, EC 3.1.3.1, 3.1.3.100). Catalysed by alkaline phosphatase: MYF79_00030; ribosome biogenesis GTPase / thiamine phosphate phosphatase: rsgA (MYF79_02210), rsgA (MYF79_25020).
- UDP-N-acetyl-alpha-D-glucosamine <=> UDP-2-acetamido-2,6-dideoxy-beta-L-arabino-hexos-4-ulose. UDP-N-acetyl-alpha-D-glucosamine <=> UDP-2-acetamido-2,6-dideoxy-beta-L-arabino-hexos-4-ulose + H2O (R09697, EC 4.2.1.115). Catalysed by UDP-N-acetylglucosamine 4,6-dehydratase: pseB (MYF79_05410).
- 2-trans,6-trans-Farnesal <=> Farnesoic acid. 2-trans,6-trans-Farnesal + NAD+ + H2O <=> Farnesoic acid + NADH + H+ (R08146, EC 1.2.1.3). Catalysed by aldehyde dehydrogenase (NAD+): MYF79_07760.
- L-Threonine <=> 2-Oxobutanoate. L-Threonine <=> 2-Oxobutanoate + Ammonia (R00996, EC 4.3.1.19). Catalysed by threonine dehydratase: ilvA (MYF79_09575).
- (Gal)1 (GlcNAc)2 (S)1 <=> (Gal)1 (GlcNAc)1 (S)1. G13074 + H2O <=> G01391 + N-Acetyl-D-glucosamine (R07809, EC 3.2.1.52). Catalysed by hexosaminidase: MYF79_07460, MYF79_09020, MYF79_09535, MYF79_15050.
- (Gal)1 (GlcNAc)2 (S)2 <=> (Gal)1 (GlcNAc)1 (S)1. G13073 + H2O <=> G01391 + N-Acetyl-D-glucosamine 6-sulfate (R07810, EC 3.2.1.52). Catalysed by hexosaminidase: MYF79_07460, MYF79_09020, MYF79_09535, MYF79_15050.
- L-Cystathionine <=> L-Cysteine. L-Cystathionine + H2O <=> L-Cysteine + Ammonia + 2-Oxobutanoate (R01001, EC 4.4.1.1). Catalysed by cystathionine gamma-lyase / homocysteine desulfhydrase: MYF79_09760.
- 7,8-Dihydroneopterin 3'-triphosphate <=> 6-Pyruvoyltetrahydropterin. 7,8-Dihydroneopterin 3'-triphosphate <=> 6-Pyruvoyltetrahydropterin + Triphosphate (R04286, EC 4.2.3.12). Catalysed by 6-pyruvoyltetrahydropterin/6-carboxytetrahydropterin synthase: MYF79_12445, MYF79_30495.
- L-Serine <=> O-Acetyl-L-serine. L-Serine + Acetyl-CoA <=> O-Acetyl-L-serine + CoA (R00586, EC 2.3.1.30). Catalysed by serine O-acetyltransferase: MYF79_11240.
- Ammonia <=> L-Glutamine. ATP + L-Glutamate + Ammonia <=> ADP + Orthophosphate + L-Glutamine (R00253, EC 6.3.1.2). Catalysed by glutamine synthetase: MYF79_08375, MYF79_31930.
- Pseudaminic acid <=> CMP-pseudaminic acid. Pseudaminic acid + CTP <=> CMP-pseudaminic acid + Diphosphate (R09843, EC 2.7.7.81). Catalysed by pseudaminic acid cytidylyltransferase: pseF (MYF79_05430).
- N-Acetylornithine <=> L-Ornithine. N-Acetylornithine + H2O <=> Acetate + L-Ornithine (R00669, EC 3.5.1.16). Catalysed by acetylornithine deacetylase: MYF79_28665.
- L-Arginine <=> L-Ornithine + Urea. L-Arginine + H2O <=> L-Ornithine + Urea (R00551, EC 3.5.3.1). Catalysed by arginase: MYF79_27300.
- 3-(4-Hydroxyphenyl)pyruvate <=> Homogentisate. 3-(4-Hydroxyphenyl)pyruvate + Oxygen <=> Homogentisate + CO2 (R02521, EC 1.13.11.27). Catalysed by 4-hydroxyphenylpyruvate dioxygenase: hppD (MYF79_22475).
- Homogentisate <=> 4-Maleylacetoacetate. Homogentisate + Oxygen <=> 4-Maleylacetoacetate (R02519, EC 1.13.11.5). Catalysed by homogentisate 1,2-dioxygenase: MYF79_22510.
- 3-Oxopropanoate <=> Acetyl-CoA. 3-Oxopropanoate + CoA + NAD+ <=> Acetyl-CoA + CO2 + NADH + H+ (R00705, EC 1.2.1.18, 1.2.1.27). Catalysed by malonate-semialdehyde dehydrogenase (acetylating) / methylmalonate-semialdehyde dehydrogenase: MYF79_21280.
- 3-Oxopropanoate <=> Acetyl-CoA. 3-Oxopropanoate + CoA + NADP+ <=> Acetyl-CoA + CO2 + NADPH + H+ (R00706, EC 1.2.1.18). Catalysed by malonate-semialdehyde dehydrogenase (acetylating) / methylmalonate-semialdehyde dehydrogenase: MYF79_21280.
- Dihydroceramide <=> N-Acylsphingosine. Dihydroceramide + 2 Ferrocytochrome b5 + Oxygen + 2 H+ <=> N-Acylsphingosine + 2 Ferricytochrome b5 + 2 H2O (R06519, EC 1.14.19.17). Catalysed by sphingolipid 4-desaturase/C4-monooxygenase: MYF79_25335.
- L-Ribulose 5-phosphate <=> D-Xylulose 5-phosphate (R05850, EC 5.1.3.4). Catalysed by L-ribulose-5-phosphate 4-epimerase: MYF79_18110.
- (GlcNAc)2 (Man)8 (Asn)1 <=> (GlcNAc)2 (Man)5 (Asn)1. G10694 + 3 H2O <=> G00012 + 3 D-Mannose (R12479, EC 3.2.1.113). Catalysed by mannosyl-oligosaccharide alpha-1,2-mannosidase: MYF79_23535.
- 1-Dephospho-KDO2-lipid A <=> 1-PEtN-KDO2-lipid A. Phosphatidylethanolamine + 1-Dephospho-KDO2-lipid A <=> Diacylglycerol + 1-PEtN-KDO2-lipid A (R12202, EC 2.7.8.43). Catalysed by lipid A ethanolaminephosphotransferase: eptA (MYF79_20370).
- UDP-glucose <=> Amylose. UDP-glucose + Amylose <=> UDP + Amylose (R00292, EC 2.4.1.11). Catalysed by glycogen phosphorylase/synthase: glgP.
- L-Serine <=> Pyruvate. L-Serine <=> Pyruvate + Ammonia (R00220, EC 4.3.1.17, 4.3.1.19). Catalysed by L-serine dehydratase: MYF79_27035; threonine dehydratase: ilvA.
- 3-Aminopropanal <=> beta-Alanine. 3-Aminopropanal + NAD+ + H2O <=> beta-Alanine + NADH + H+ (R00904, EC 1.2.1.3). Catalysed by aldehyde dehydrogenase (NAD+): MYF79_07760.
- 8-Amino-7-(carboxyamino)nonanoate <=> Dethiobiotin. 8-Amino-7-(carboxyamino)nonanoate + ATP <=> Dethiobiotin + ADP + Orthophosphate (R12934, EC 6.3.3.3). Catalysed by dethiobiotin synthetase: bioD.
- L-Glutamate + L-Cysteine <=> gamma-L-Glutamyl-L-cysteine. ATP + L-Glutamate + L-Cysteine <=> ADP + Orthophosphate + gamma-L-Glutamyl-L-cysteine (R00894, EC 6.3.2.2). Catalysed by glutamate---cysteine ligase / carboxylate-amine ligase: MYF79_13855.
- L-Histidine <=> Hercynine. L-Histidine + 3 S-Adenosyl-L-methionine + H+ <=> Hercynine + 3 S-Adenosyl-L-homocysteine (R01169, EC 2.1.1.44). Catalysed by L-histidine Nalpha-methyltransferase: MYF79_15200.
- UDP-2-acetamido-2-deoxy-alpha-D-ribo-hex-3-uluronate <=> UDP-2-acetamido-3-amino-2,3-dideoxy-alpha-D-glucuronate. UDP-2-acetamido-2-deoxy-alpha-D-ribo-hex-3-uluronate + L-Glutamate <=> UDP-2-acetamido-3-amino-2,3-dideoxy-alpha-D-glucuronate + 2-Oxoglutarate (R10141, EC 2.6.1.98). Catalysed by UDP-2-acetamido-2-deoxy-ribo-hexuluronate aminotransferase: MYF79_07610.
- 1D-myo-Inositol 3-phosphate <=> myo-Inositol. 1D-myo-Inositol 3-phosphate + H2O <=> myo-Inositol + Orthophosphate (R01187, EC 3.1.3.25). Catalysed by myo-inositol-1(or 4)-monophosphatase: MYF79_05110, MYF79_27790.
- (S)-Malate <=> Pyruvate + CO2. (S)-Malate + NADP+ <=> Pyruvate + CO2 + NADPH + H+ (R00216, EC 1.1.1.40). Catalysed by malate dehydrogenase (oxaloacetate-decarboxylating)(NADP+): MYF79_06075.
- 1-Acyl-sn-glycerol 3-phosphate <=> Phosphatidate. Phosphatidate + CoA <=> 1-Acyl-sn-glycerol 3-phosphate + Acyl-CoA (R02241, EC 2.3.1.51). Catalysed by 1-acyl-sn-glycerol-3-phosphate acyltransferase: MYF79_26770, MYF79_28800.
- alpha-Carotene <=> Zeinoxanthin. alpha-Carotene + 2 Reduced ferredoxin + H+ + Oxygen <=> Zeinoxanthin + 2 Oxidized ferredoxin + H2O (R07530, EC 1.14.15.24). Catalysed by beta-carotene 3-hydroxylase: MYF79_01490.
- Canthaxanthin <=> Phoenicoxanthin. Canthaxanthin + 2 Reduced ferredoxin + H+ + Oxygen <=> Phoenicoxanthin + 2 Oxidized ferredoxin + H2O (R07568, EC 1.14.15.24). Catalysed by beta-carotene 3-hydroxylase: MYF79_01490.
- Phoenicoxanthin <=> Astaxanthin. Phoenicoxanthin + 2 Reduced ferredoxin + H+ + Oxygen <=> Astaxanthin + 2 Oxidized ferredoxin + H2O (R07572, EC 1.14.15.24). Catalysed by beta-carotene 3-hydroxylase: MYF79_01490.
- 1,6-Anhydro-N-acetyl-beta-muramate <=> N-Acetylmuramic acid 6-phosphate. ATP + 1,6-Anhydro-N-acetyl-beta-muramate + H2O <=> ADP + N-Acetylmuramic acid 6-phosphate (R12755, EC 2.7.1.170). Catalysed by anhydro-N-acetylmuramic acid kinase: MYF79_06015, MYF79_29760.
